Pathway: Caprolactam degradation - Psychrobacter sp. PRwf-1
KEGG pathway prw00930
Organism: Psychrobacter sp. PRwf-1 (Prokaryotes > Bacteria > other Gammaproteobacteria > Psychrobacter)
Genes are placed on KEGG's reference pathway by orthology. The organism may not use every step.
Class: Metabolism > Xenobiotics biodegradation and metabolism

## Reactions
5-Carboxy-2-pentenoyl-CoA => (3S)-3-Hydroxyadipyl-CoA. 5-Carboxy-2-pentenoyl-CoA + H2O <=> (3S)-3-Hydroxyadipyl-CoA (R06942, EC 4.2.1.17). Catalysed by 3-hydroxyacyl-CoA dehydrogenase / enoyl-CoA hydratase / 3-hydroxybutyryl-CoA epimerase: PsycPRwf_1185; 3-hydroxyacyl-CoA dehydrogenase / enoyl-CoA hydratase / 3-hydroxybutyryl-CoA epimerase / enoyl-CoA isomerase: PsycPRwf_2100.
(3S)-3-Hydroxyadipyl-CoA => 3-Oxoadipyl-CoA. (3S)-3-Hydroxyadipyl-CoA + NAD+ <=> 3-Oxoadipyl-CoA + NADH + H+ (R06941, EC 1.1.1.35). Catalysed by 3-hydroxyacyl-CoA dehydrogenase / enoyl-CoA hydratase / 3-hydroxybutyryl-CoA epimerase: PsycPRwf_1185; 3-hydroxyacyl-CoA dehydrogenase / enoyl-CoA hydratase / 3-hydroxybutyryl-CoA epimerase / enoyl-CoA isomerase: PsycPRwf_2100.
Cyclohexane => Cyclohexanol. Cyclohexane + Oxygen + NADH + H+ <=> Cyclohexanol + NAD+ + H2O (R06945, EC 1.14.15.3). Catalysed by alkane 1-monooxygenase: PsycPRwf_2053.
